One subsystem of Lactobacillus plantarum strain KP (Tjmoutinho/Lactobacillus), a genome-scale metabolic model of Lactiplantibacillus plantarum: 3 reactions and 1 gene.
The model file names no subsystems; reactions are grouped by the subsystem or pathway that their identifiers have in BiGG, VMH, KEGG or MetaCyc, so a group may be only a fragment of its pathway.

1. L-Isoleucine:2-oxoglutarate aminotransferase, EC 2.6.1.42
   2-Oxoglutarate + L-Isoleucine <=> L-Glutamate + 3MOP  (cytosol)
   Genes: 1590_._287_._peg_._1920

2. L-Valine:2-oxoglutarate aminotransferase, EC 2.6.1.42, 2.6.1.6
   2-Oxoglutarate + L-Valine <=> L-Glutamate + 3-Methyl-2-oxobutanoate  (cytosol)
   Genes: 1590_._287_._peg_._1920

3. L-Leucine:2-oxoglutarate aminotransferase, EC 2.6.1.42, 2.6.1.6, 2.6.1.67
   2-Oxoglutarate + L-Leucine <=> L-Glutamate + 4MOP  (cytosol)
   Genes: 1590_._287_._peg_._1920

Subsystem: Valine, leucine and isoleucine degradation